One subsystem of Clostridium_paraputrificum (ChildrenGutMicrobialGEMs), a genome-scale metabolic model of Clostridium paraputrificum: 3 reactions.

1. Anthranilate,tetrahydrobiopterin:oxygen oxidoreductase, EC 1.14.16.3
   O2 + Anthranilate + Tetrahydrobiopterin → H2O + Dihydrobiopterin + 3-Hydroxyanthranilate  (cytosol)
   Genes: unknown gene
   KEGG R01816

2. 3-Hydroxyanthranilate:oxygen 3,4-oxidoreductase (decyclizing), EC 1.13.11.6
   O2 + 3-Hydroxyanthranilate → H+ + 2-Amino-3-carboxymuconate semialdehyde  (cytosol)
   Genes: unknown gene
   KEGG R02665

3. rxn02989
   2-Amino-3-carboxymuconate semialdehyde → H2O + Quinolinate  (cytosol)
   Genes: unknown gene
   KEGG R04293

Subsystem: Tryptophan metabolism